A KEGG organism pathway
Organism: Pseudomonas sp. CCOS 191 (Prokaryotes > Bacteria > other Gammaproteobacteria > Pseudomonas) (part 3 of 9)
Projected from a reference pathway through KEGG orthologs, so not all of it need apply to this organism.

Reaction sequence 20:
4) 3-Dehydroshikimate <=> Shikimate. Shikimate + NADP+ <=> 3-Dehydroshikimate + NADPH + H+ (R02413, EC 1.1.1.25). Catalysed by shikimate dehydrogenase: aroE1 (CCOS191_0032).
5) Shikimate <=> Shikimate 3-phosphate. ATP + Shikimate <=> ADP + Shikimate 3-phosphate (R02412, EC 2.7.1.71). Catalysed by shikimate kinase: aroK (CCOS191_0388).
6) Shikimate 3-phosphate <=> 5-O-(1-Carboxyvinyl)-3-phosphoshikimate. Phosphoenolpyruvate + Shikimate 3-phosphate <=> Orthophosphate + 5-O-(1-Carboxyvinyl)-3-phosphoshikimate (R03460, EC 2.5.1.19). Catalysed by cyclohexadieny/prephenate dehydrogenase / 3-phosphoshikimate 1-carboxyvinyltransferase: aroA (CCOS191_3880).
7) 5-O-(1-Carboxyvinyl)-3-phosphoshikimate <=> Chorismate. 5-O-(1-Carboxyvinyl)-3-phosphoshikimate <=> Chorismate + Orthophosphate (R01714, EC 4.2.3.5). Catalysed by chorismate synthase: aroC (CCOS191_3843).

Reaction sequence 21:
1) D-Erythrose 4-phosphate <=> 4-Phospho-D-erythronate. D-Erythrose 4-phosphate + NAD+ + H2O <=> 4-Phospho-D-erythronate + NADH + H+ (R01825, EC 1.2.1.72). Catalysed by D-erythrose 4-phosphate dehydrogenase: epd (CCOS191_0525).
2) 4-Phospho-D-erythronate <=> 2-Oxo-3-hydroxy-4-phosphobutanoate. 4-Phospho-D-erythronate + NAD+ <=> 2-Oxo-3-hydroxy-4-phosphobutanoate + NADH + H+ (R04210, EC 1.1.1.290). Catalysed by erythronate-4-phosphate dehydrogenase: pdxB (CCOS191_3611).
3) 2-Oxo-3-hydroxy-4-phosphobutanoate <=> O-Phospho-4-hydroxy-L-threonine. O-Phospho-4-hydroxy-L-threonine + 2-Oxoglutarate <=> 2-Oxo-3-hydroxy-4-phosphobutanoate + L-Glutamate (R05085, EC 2.6.1.52). Catalysed by phosphoserine aminotransferase: serC (CCOS191_3882).
4) O-Phospho-4-hydroxy-L-threonine <=> 2-Amino-3-oxo-4-phosphonooxybutyrate. O-Phospho-4-hydroxy-L-threonine + NAD+ <=> 2-Amino-3-oxo-4-phosphonooxybutyrate + NADH + H+ (R05681, EC 1.1.1.262). Catalysed by 4-hydroxythreonine-4-phosphate dehydrogenase: pdxA (CCOS191_4920).
5) 2-Amino-3-oxo-4-phosphonooxybutyrate <=> 3-Amino-2-oxopropyl phosphate. 2-Amino-3-oxo-4-phosphonooxybutyrate <=> 3-Amino-2-oxopropyl phosphate + CO2 (R07406, EC 1.1.1.262). Catalysed by 4-hydroxythreonine-4-phosphate dehydrogenase: pdxA.
6) 3-Amino-2-oxopropyl phosphate <=> Pyridoxine phosphate. 3-Amino-2-oxopropyl phosphate + 1-Deoxy-D-xylulose 5-phosphate <=> Pyridoxine phosphate + Orthophosphate + 2 H2O (R05838, EC 2.6.99.2). Catalysed by pyridoxine 5-phosphate synthase: pdxJ (CCOS191_4165).
7) Pyridoxine phosphate <=> Pyridoxal phosphate. Pyridoxine phosphate + Oxygen <=> Hydrogen peroxide + Pyridoxal phosphate (R00278, EC 1.4.3.5). Catalysed by pyridoxamine 5'-phosphate oxidase: pdxH (CCOS191_1232).

Reaction sequence 22:
1) Betaine <=> N,N-Dimethylglycine. Betaine + NADH + H+ + Oxygen <=> N,N-Dimethylglycine + NAD+ + Formaldehyde + H2O (R13016, EC 1.14.13.251). Catalysed by glycine betaine monooxygenase A: CCOS191_5012; glycine betaine monooxygenase B: CCOS191_5011.
2) N,N-Dimethylglycine <=> Sarcosine. N,N-Dimethylglycine + 2 Oxidized ferredoxin + H2O <=> Sarcosine + Formaldehyde + 2 Reduced ferredoxin + 2 H+ (R13028, EC 1.5.7.3). Catalysed by N,N-dimethylglycine/sarcosine dehydrogenase: stcD (CCOS191_5017); N,N-dimethylglycine/sarcosine dehydrogenase ferredoxin subunit: CCOS191_5016; N,N-dimethylglycine/sarcosine catabolism electron transfer flavoprotein subunit alpha: CCOS191_5015; N,N-dimethylglycine/sarcosine catabolism electron transfer flavoprotein subunit beta: CCOS191_5014.
3) Sarcosine <=> Glycine. Sarcosine + H2O + Oxygen <=> Glycine + Formaldehyde + Hydrogen peroxide (R00610, EC 1.5.3.1). Catalysed by sarcosine oxidase, subunit alpha: soxA (CCOS191_5002); sarcosine oxidase, subunit beta: soxB (CCOS191_5004); sarcosine oxidase, subunit delta: CCOS191_5003; sarcosine oxidase, subunit gamma: CCOS191_5001. Alternatively: Sarcosine + Tetrahydrofolate + Oxygen <=> Glycine + 5,10-Methylenetetrahydrofolate + Hydrogen peroxide (R12967, EC 1.5.3.24). Catalysed by sarcosine oxidase, subunit alpha: soxA; sarcosine oxidase, subunit beta: soxB; sarcosine oxidase, subunit delta: CCOS191_5003; sarcosine oxidase, subunit gamma: CCOS191_5001. Alternatively: Sarcosine + 2 Oxidized ferredoxin + H2O <=> Glycine + Formaldehyde + 2 Reduced ferredoxin + 2 H+ (R13029, EC 1.5.7.3). Catalysed by N,N-dimethylglycine/sarcosine dehydrogenase: stcD; N,N-dimethylglycine/sarcosine dehydrogenase ferredoxin subunit: CCOS191_5016; N,N-dimethylglycine/sarcosine catabolism electron transfer flavoprotein subunit alpha: CCOS191_5015; N,N-dimethylglycine/sarcosine catabolism electron transfer flavoprotein subunit beta: CCOS191_5014.
4) Glycine <=> L-Serine. 5,10-Methylenetetrahydrofolate + Glycine + H2O <=> Tetrahydrofolate + L-Serine (R00945, EC 2.1.2.1). Catalysed by glycine hydroxymethyltransferase: glyA2 (CCOS191_4643), glyA1 (CCOS191_5005).
5) L-Serine <=> Pyruvate. L-Serine <=> Pyruvate + Ammonia (R00220, EC 4.3.1.17, 4.3.1.19). Catalysed by L-serine dehydratase: sdaA1 (CCOS191_0330), sdaA2 (CCOS191_0999), sdaA3 (CCOS191_2831); threonine dehydratase: ilvA1 (CCOS191_0269), ilvA2 (CCOS191_2858), CCOS191_3940; L-serine/L-threonine ammonia-lyase: Sdsl (CCOS191_3134).

Reaction sequence 23:
1) D-Fructose 6-phosphate <=> D-Glucosamine 6-phosphate. L-Glutamine + D-Fructose 6-phosphate <=> L-Glutamate + D-Glucosamine 6-phosphate (R00768, EC 2.6.1.16). Catalysed by glutamine---fructose-6-phosphate transaminase (isomerizing): CCOS191_1046, glmS (CCOS191_5283).
2) D-Glucosamine 6-phosphate <=> alpha-D-Glucosamine 1-phosphate. alpha-D-Glucosamine 1-phosphate <=> D-Glucosamine 6-phosphate (R02060, EC 5.4.2.10). Catalysed by phosphoglucosamine mutase: glmM (CCOS191_0687).
3) alpha-D-Glucosamine 1-phosphate <=> N-Acetyl-alpha-D-glucosamine 1-phosphate. Acetyl-CoA + alpha-D-Glucosamine 1-phosphate <=> CoA + N-Acetyl-alpha-D-glucosamine 1-phosphate (R05332, EC 2.3.1.157). Catalysed by bifunctional UDP-N-acetylglucosamine pyrophosphorylase / glucosamine-1-phosphate N-acetyltransferase: glmU (CCOS191_5285).
4) N-Acetyl-alpha-D-glucosamine 1-phosphate <=> UDP-N-acetyl-alpha-D-glucosamine. UTP + N-Acetyl-alpha-D-glucosamine 1-phosphate <=> Diphosphate + UDP-N-acetyl-alpha-D-glucosamine (R00416, EC 2.7.7.23). Catalysed by bifunctional UDP-N-acetylglucosamine pyrophosphorylase / glucosamine-1-phosphate N-acetyltransferase: glmU.
5) UDP-N-acetyl-alpha-D-glucosamine <=> UDP-N-acetyl-3-(1-carboxyvinyl)-D-glucosamine. Phosphoenolpyruvate + UDP-N-acetyl-alpha-D-glucosamine <=> UDP-N-acetyl-3-(1-carboxyvinyl)-D-glucosamine + Orthophosphate (R00660, EC 2.5.1.7). Catalysed by UDP-N-acetylglucosamine 1-carboxyvinyltransferase: murA (CCOS191_4323).
6) UDP-N-acetyl-3-(1-carboxyvinyl)-D-glucosamine <=> UDP-N-acetylmuramate. UDP-N-acetylmuramate + NAD+ <=> UDP-N-acetyl-3-(1-carboxyvinyl)-D-glucosamine + NADH + H+ (R03191, EC 1.3.1.98). Catalysed by UDP-N-acetylmuramate dehydrogenase: murB (CCOS191_3775). Alternatively: UDP-N-acetylmuramate + NADP+ <=> UDP-N-acetyl-3-(1-carboxyvinyl)-D-glucosamine + NADPH + H+ (R03192, EC 1.3.1.98). Catalysed by UDP-N-acetylmuramate dehydrogenase: murB.

Reaction sequence 24:
1) Chorismate <=> Anthranilate. Chorismate + Ammonia <=> Anthranilate + Pyruvate + H2O (R00985, EC 4.1.3.27). Catalysed by anthranilate synthase component I: trpE (CCOS191_4905); anthranilate synthase component II: trpG (CCOS191_4903). Alternatively: Chorismate + L-Glutamine <=> Anthranilate + Pyruvate + L-Glutamate (R00986, EC 4.1.3.27). Catalysed by anthranilate synthase component I: trpE; anthranilate synthase component II: trpG.
2) Anthranilate <=> N-(5-Phospho-D-ribosyl)anthranilate. N-(5-Phospho-D-ribosyl)anthranilate + Diphosphate <=> Anthranilate + 5-Phospho-alpha-D-ribose 1-diphosphate (R01073, EC 2.4.2.18). Catalysed by anthranilate phosphoribosyltransferase: trpD (CCOS191_4902).
3) N-(5-Phospho-D-ribosyl)anthranilate <=> 1-(2-Carboxyphenylamino)-1-deoxy-D-ribulose 5-phosphate (R03509, EC 5.3.1.24). Catalysed by phosphoribosylanthranilate isomerase: trpF (CCOS191_3641).
4) 1-(2-Carboxyphenylamino)-1-deoxy-D-ribulose 5-phosphate <=> Indoleglycerol phosphate. 1-(2-Carboxyphenylamino)-1-deoxy-D-ribulose 5-phosphate <=> Indoleglycerol phosphate + CO2 + H2O (R03508, EC 4.1.1.48). Catalysed by indole-3-glycerol phosphate synthase: trpC (CCOS191_4901).
5) Indoleglycerol phosphate <=> L-Tryptophan. L-Serine + Indoleglycerol phosphate <=> L-Tryptophan + D-Glyceraldehyde 3-phosphate + H2O (R02722, EC 4.2.1.20). Catalysed by tryptophan synthase alpha chain: trpA (CCOS191_0038); tryptophan synthase beta chain: trpB (CCOS191_0039).

Reaction sequence 25:
1) L-Glutamate <=> N-Acetyl-L-glutamate. Acetyl-CoA + L-Glutamate <=> CoA + N-Acetyl-L-glutamate (R00259, EC 2.3.1.1). Catalysed by glutamate N-acetyltransferase / amino-acid N-acetyltransferase: argJ (CCOS191_4384); amino-acid N-acetyltransferase: argA (CCOS191_0225).
2) N-Acetyl-L-glutamate <=> N-Acetyl-L-glutamate 5-phosphate. ATP + N-Acetyl-L-glutamate <=> ADP + N-Acetyl-L-glutamate 5-phosphate (R02649, EC 2.7.2.8). Catalysed by acetylglutamate kinase: argB (CCOS191_5183).
3) N-Acetyl-L-glutamate 5-phosphate <=> N-Acetyl-L-glutamate 5-semialdehyde. N-Acetyl-L-glutamate 5-semialdehyde + Orthophosphate + NADP+ <=> N-Acetyl-L-glutamate 5-phosphate + NADPH + H+ (R03443, EC 1.2.1.38). Catalysed by N-acetyl-gamma-glutamyl-phosphate reductase: argC2 (CCOS191_2221), argC (CCOS191_4890).
4) N-Acetyl-L-glutamate 5-semialdehyde <=> N-Acetylornithine. N-Acetylornithine + 2-Oxoglutarate <=> N-Acetyl-L-glutamate 5-semialdehyde + L-Glutamate (R02283, EC 2.6.1.11). Catalysed by acetylornithine/N-succinyldiaminopimelate aminotransferase: argD2.
5) N-Acetylornithine <=> L-Ornithine. N-Acetylornithine + H2O <=> Acetate + L-Ornithine (R00669, EC 3.5.1.16). Catalysed by acetylornithine deacetylase: argE (CCOS191_0224), CCOS191_2996. Alternatively: N-Acetylornithine + L-Glutamate <=> L-Ornithine + N-Acetyl-L-glutamate (R02282, EC 2.3.1.35). Catalysed by glutamate N-acetyltransferase / amino-acid N-acetyltransferase: argJ.

Reaction sequence 26:
1) Uracil <=> 5,6-Dihydrouracil. 5,6-Dihydrouracil + NAD+ <=> Uracil + NADH + H+ (R00977, EC 1.3.1.1). Catalysed by dihydropyrimidine dehydrogenase (NAD+) subunit PreT: CCOS191_3347; dihydropyrimidine dehydrogenase (NAD+) subunit PreA: preA (CCOS191_3346).
2) 5,6-Dihydrouracil <=> 3-Ureidopropionate. 5,6-Dihydrouracil + H2O <=> 3-Ureidopropionate (R02269, EC 3.5.2.2). Catalysed by dihydropyrimidinase: dht (CCOS191_3348).
3) 3-Ureidopropionate <=> beta-Alanine. 3-Ureidopropionate + H2O <=> beta-Alanine + CO2 + Ammonia (R00905, EC 3.5.1.6). Catalysed by beta-ureidopropionase / N-carbamoyl-L-amino-acid hydrolase: CCOS191_3150, CCOS191_3350, CCOS191_3412.
4) New starting compound: Thymine <=> (R)-5,6-Dihydrothymine. (R)-5,6-Dihydrothymine + NAD+ <=> Thymine + NADH + H+ (R11026, EC 1.3.1.1). Catalysed by dihydropyrimidine dehydrogenase (NAD+) subunit PreT: CCOS191_3347; dihydropyrimidine dehydrogenase (NAD+) subunit PreA: preA.
5) (R)-5,6-Dihydrothymine <=> (R)-3-Ureidoisobutyrate. (R)-5,6-Dihydrothymine + H2O <=> (R)-3-Ureidoisobutyrate (R03055, EC 3.5.2.2). Catalysed by dihydropyrimidinase: dht.
6) (R)-3-Ureidoisobutyrate <=> (R)-3-Amino-2-methylpropanoate. (R)-3-Ureidoisobutyrate + H2O <=> (R)-3-Amino-2-methylpropanoate + CO2 + Ammonia (R04666, EC 3.5.1.6). Catalysed by beta-ureidopropionase / N-carbamoyl-L-amino-acid hydrolase: CCOS191_3150, CCOS191_3350, CCOS191_3412.

Reaction sequence 27:
1) L-Aspartate <=> 4-Phospho-L-aspartate. Reaction R00480 (lysC), as in step 1 of reaction sequence 9.
2) 4-Phospho-L-aspartate <=> L-Aspartate 4-semialdehyde. Reaction R02291 (asd), as in step 2 of reaction sequence 9.
3) L-Aspartate 4-semialdehyde <=> L-Homoserine. L-Homoserine + NAD+ <=> L-Aspartate 4-semialdehyde + NADH + H+ (R01773, EC 1.1.1.3). Catalysed by homoserine dehydrogenase: hom (CCOS191_1089). Alternatively: L-Homoserine + NADP+ <=> L-Aspartate 4-semialdehyde + NADPH + H+ (R01775, EC 1.1.1.3). Catalysed by homoserine dehydrogenase: hom.
4) L-Homoserine <=> O-Phospho-L-homoserine. ATP + L-Homoserine <=> ADP + O-Phospho-L-homoserine (R01771, EC 2.7.1.39). Catalysed by homoserine kinase type II: thrB (CCOS191_0078).
5) O-Phospho-L-homoserine <=> L-Threonine. O-Phospho-L-homoserine + H2O <=> L-Threonine + Orthophosphate (R01466, EC 4.2.3.1). Catalysed by threonine synthase: thrC (CCOS191_1090).

Reaction sequence 28:
1) UDP <=> dUDP. Reaction R02018 (nrdA, nrdB), as in step 7 of reaction sequence 16.
2) dUDP <=> dUTP. Reaction R02331 (ndk), as in step 8 of reaction sequence 16.
3) dUTP <=> dUMP. dUTP + H2O <=> dUMP + Diphosphate (R02100, EC 3.6.1.23). Catalysed by dUTP diphosphatase: dut (CCOS191_5181).
4) dUMP <=> dTMP. dUMP + 5,10-Methylenetetrahydrofolate <=> Dihydrofolate + dTMP (R02101, EC 2.1.1.45). Catalysed by thymidylate synthase: thyA (CCOS191_0276).
5) dTMP <=> dTDP. ATP + dTMP <=> ADP + dTDP (R02094, EC 2.7.4.9). Catalysed by dTMP kinase: tmk (CCOS191_3760).
6) dTDP <=> dTTP. ATP + dTDP <=> ADP + dTTP (R02093, EC 2.7.4.6). Catalysed by nucleoside-diphosphate kinase: ndk.

Reaction sequence 29 (genes listed for only part of it):
1) AMP <=> IMP. Reaction R00181. No gene is listed for this step.
2) IMP <=> Inosine. IMP + H2O <=> Inosine + Orthophosphate (R01126, EC 3.1.3.5, 3.1.3.-). Catalysed by 5'-nucleotidase: CCOS191_2340; 5'/3'-nucleotidase: surE (CCOS191_1144); GMP/IMP 5'-nucleotidase: CCOS191_5072.
3) From the substrate of step 1: AMP <=> Adenosine. AMP + H2O <=> Adenosine + Orthophosphate (R00183, EC 3.1.3.5). Catalysed by 5'-nucleotidase: CCOS191_2340; 5'/3'-nucleotidase: surE.
4) Adenosine <=> Inosine. Adenosine + H2O <=> Inosine + Ammonia (R01560, EC 3.5.4.4). Catalysed by purine-nucleoside/S-methyl-5'-thioadenosine phosphorylase / adenosine deaminase: CCOS191_0830.
5) Inosine <=> Hypoxanthine. Inosine + Orthophosphate <=> Hypoxanthine + alpha-D-Ribose 1-phosphate (R01863, EC 2.4.2.1). Catalysed by purine-nucleoside/S-methyl-5'-thioadenosine phosphorylase / adenosine deaminase: CCOS191_0830; purine/pyrimidine-nucleoside phosphorylase: CCOS191_3669.
6) Hypoxanthine <=> Xanthine. Hypoxanthine + NAD+ + H2O <=> Xanthine + NADH + H+ (R01768, EC 1.17.1.4). Catalysed by xanthine dehydrogenase small subunit: CCOS191_3699; xanthine dehydrogenase large subunit: XDH (CCOS191_3700).
7) Xanthine <=> Urate. Xanthine + NAD+ + H2O <=> Urate + NADH + H+ (R02103, EC 1.17.1.4). Catalysed by xanthine dehydrogenase small subunit: CCOS191_3699; xanthine dehydrogenase large subunit: XDH.

Reaction sequence 30:
1) IMP <=> Xanthosine 5'-phosphate. IMP + NAD+ + H2O <=> Xanthosine 5'-phosphate + NADH + H+ (R01130, EC 1.1.1.205). Catalysed by IMP dehydrogenase: guaB (CCOS191_1036).
2) Xanthosine 5'-phosphate <=> GMP. ATP + Xanthosine 5'-phosphate + Ammonia <=> AMP + Diphosphate + GMP (R01230, EC 6.3.5.2). Catalysed by GMP synthase (glutamine-hydrolysing): guaA (CCOS191_1037). Alternatively: ATP + Xanthosine 5'-phosphate + L-Glutamine + H2O <=> AMP + Diphosphate + GMP + L-Glutamate (R01231, EC 6.3.5.2). Catalysed by GMP synthase (glutamine-hydrolysing): guaA.
3) GMP <=> GDP. ATP + GMP <=> ADP + GDP (R00332, EC 2.7.4.8). Catalysed by guanylate kinase: gmk (CCOS191_5190).
4) GDP <=> GTP. ATP + GDP <=> ADP + GTP (R00330, EC 2.7.4.6). Catalysed by nucleoside-diphosphate kinase: ndk.

Reaction sequence 31:
1) UMP <=> UDP. ATP + UMP <=> ADP + UDP (R00158, EC 2.7.4.22). Catalysed by uridylate kinase: pyrH (CCOS191_1118).
2) UDP <=> UTP. ATP + UDP <=> ADP + UTP (R00156, EC 2.7.4.6). Catalysed by nucleoside-diphosphate kinase: ndk.
3) UTP <=> CTP. ATP + UTP + Ammonia <=> ADP + Orthophosphate + CTP (R00571, EC 6.3.4.2). Catalysed by CTP synthase: pyrG (CCOS191_1134). Alternatively: ATP + UTP + L-Glutamine + H2O <=> ADP + Orthophosphate + CTP + L-Glutamate (R00573, EC 6.3.4.2). Catalysed by CTP synthase: pyrG.
4) CTP <=> CDP. ATP + CDP <=> ADP + CTP (R00570, EC 2.7.4.6). Catalysed by nucleoside-diphosphate kinase: ndk.

Reaction sequence 32:
1) L-Tyrosine <=> 3-(4-Hydroxyphenyl)pyruvate. L-Tyrosine + 2-Oxoglutarate <=> 3-(4-Hydroxyphenyl)pyruvate + L-Glutamate (R00734, EC 2.6.1.1, 2.6.1.57, 2.6.1.9). Catalysed by aspartate aminotransferase: phhC (CCOS191_1423); histidinol-phosphate aminotransferase: hisC; aromatic-amino-acid transaminase: aspC (CCOS191_1546), tyrB (CCOS191_2795).
2) 3-(4-Hydroxyphenyl)pyruvate <=> Homogentisate. 3-(4-Hydroxyphenyl)pyruvate + Oxygen <=> Homogentisate + CO2 (R02521, EC 1.13.11.27). Catalysed by 4-hydroxyphenylpyruvate dioxygenase: hpd (CCOS191_2800).
3) Homogentisate <=> 4-Maleylacetoacetate. Homogentisate + Oxygen <=> 4-Maleylacetoacetate (R02519, EC 1.13.11.5). Catalysed by homogentisate 1,2-dioxygenase: hmgA (CCOS191_4510).
4) 4-Maleylacetoacetate <=> 4-Fumarylacetoacetate (R03181, EC 5.2.1.2). Catalysed by maleylacetoacetate isomerase: maiA (CCOS191_4508).
5) 4-Fumarylacetoacetate <=> Acetoacetate + Fumarate. Acetoacetate + Fumarate <=> 4-Fumarylacetoacetate + H2O (R01364, EC 3.7.1.2). Catalysed by fumarylacetoacetase: FAH (CCOS191_4509).

Reaction sequence 33:
1) L-Histidine <=> Urocanate. L-Histidine <=> Urocanate + Ammonia (R01168, EC 4.3.1.3). Catalysed by histidine ammonia-lyase: CCOS191_0407, hutH1 (CCOS191_0454), hutH2 (CCOS191_2598).
2) Urocanate <=> 4-Imidazolone-5-propanoate. 4-Imidazolone-5-propanoate <=> Urocanate + H2O (R02914, EC 4.2.1.49). Catalysed by urocanate hydratase: hutU (CCOS191_0453).
3) 4-Imidazolone-5-propanoate <=> N-Formimino-L-glutamate. 4-Imidazolone-5-propanoate + H2O <=> N-Formimino-L-glutamate (R02288, EC 3.5.2.7). Catalysed by imidazolonepropionase: hutI (CCOS191_0456).
4) N-Formimino-L-glutamate <=> N-Formyl-L-glutamate. N-Formimino-L-glutamate + H2O <=> N-Formyl-L-glutamate + Ammonia (R02286, EC 3.5.3.13). Catalysed by formimidoylglutamate deiminase: CCOS191_0450.
5) N-Formyl-L-glutamate <=> L-Glutamate. N-Formyl-L-glutamate + H2O <=> Formate + L-Glutamate (R00525, EC 3.5.1.68). Catalysed by N-formylglutamate deformylase: CCOS191_0457.

Reaction sequence 34:
1) L-Aspartate <=> Iminoaspartate. L-Aspartate + Oxygen <=> Iminoaspartate + Hydrogen peroxide (R00481, EC 1.4.3.16). Catalysed by L-aspartate oxidase: nadB (CCOS191_4176).
2) Iminoaspartate <=> Quinolinate. Quinolinate + 2 H2O + Orthophosphate <=> Iminoaspartate + Glycerone phosphate (R04292, EC 2.5.1.72). Catalysed by quinolinate synthase: nadA (CCOS191_4053).
3) Quinolinate <=> Nicotinate D-ribonucleotide. Nicotinate D-ribonucleotide + Diphosphate + CO2 <=> Quinolinate + 5-Phospho-alpha-D-ribose 1-diphosphate (R03348, EC 2.4.2.19). Catalysed by nicotinate-nucleotide pyrophosphorylase (carboxylating): nadC (CCOS191_4495).
4) Nicotinate D-ribonucleotide <=> Deamino-NAD+. ATP + Nicotinate D-ribonucleotide <=> Diphosphate + Deamino-NAD+ (R03005, EC 2.7.7.18). Catalysed by nicotinate-nucleotide adenylyltransferase: nadD (CCOS191_4762).
5) Deamino-NAD+ <=> NAD+. ATP + Deamino-NAD+ + Ammonia <=> AMP + Diphosphate + NAD+ (R00189, EC 6.3.1.5). Catalysed by NAD+ synthase: nadE (CCOS191_0614).

Reaction sequence 35:
1) Pantothenate <=> D-4'-Phosphopantothenate. ATP + Pantothenate <=> ADP + D-4'-Phosphopantothenate (R03018, EC 2.7.1.33). Catalysed by type III pantothenate kinase: coaX (CCOS191_4884).
2) D-4'-Phosphopantothenate <=> (R)-4'-Phosphopantothenoyl-L-cysteine. CTP + D-4'-Phosphopantothenate + L-Cysteine <=> CMP + Diphosphate + (R)-4'-Phosphopantothenoyl-L-cysteine (R04231, EC 6.3.2.5). Catalysed by phosphopantothenoylcysteine decarboxylase / phosphopantothenate---cysteine ligase: coaBC (CCOS191_5180).
3) (R)-4'-Phosphopantothenoyl-L-cysteine <=> Pantetheine 4'-phosphate. (R)-4'-Phosphopantothenoyl-L-cysteine <=> Pantetheine 4'-phosphate + CO2 (R03269, EC 4.1.1.36). Catalysed by phosphopantothenoylcysteine decarboxylase / phosphopantothenate---cysteine ligase: coaBC.
4) Pantetheine 4'-phosphate <=> Dephospho-CoA. ATP + Pantetheine 4'-phosphate <=> Diphosphate + Dephospho-CoA (R03035, EC 2.7.7.3). Catalysed by pantetheine-phosphate adenylyltransferase: coaD (CCOS191_0344).
5) Dephospho-CoA <=> CoA. ATP + Dephospho-CoA <=> ADP + CoA (R00130, EC 2.7.1.24). Catalysed by dephospho-CoA kinase: coaE (CCOS191_0840).

Reaction sequence 36:
1) Pimeloyl-[acyl-carrier protein] <=> 8-Amino-7-oxononanoate. Pimeloyl-[acyl-carrier protein] + L-Alanine <=> 8-Amino-7-oxononanoate + Acyl-carrier protein + CO2 (R10124, EC 2.3.1.47). Catalysed by 8-amino-7-oxononanoate synthase: bioF (CCOS191_4961).
2) New starting compound: Pimeloyl-CoA <=> 8-Amino-7-oxononanoate. Pimeloyl-CoA + L-Alanine <=> 8-Amino-7-oxononanoate + CoA + CO2 (R03210, EC 2.3.1.47). Catalysed by 8-amino-7-oxononanoate synthase: bioF.
3) 8-Amino-7-oxononanoate <=> 7,8-Diaminononanoate. S-Adenosyl-L-methionine + 8-Amino-7-oxononanoate <=> S-Adenosyl-4-methylthio-2-oxobutanoate + 7,8-Diaminononanoate (R03231, EC 2.6.1.62). Catalysed by adenosylmethionine---8-amino-7-oxononanoate aminotransferase: bioA (CCOS191_0505).
4) 7,8-Diaminononanoate <=> Dethiobiotin. ATP + 7,8-Diaminononanoate + CO2 <=> ADP + Orthophosphate + Dethiobiotin (R03182, EC 6.3.3.3). Catalysed by dethiobiotin synthetase: bioD (CCOS191_4958).
5) Dethiobiotin <=> Biotin. Dethiobiotin + Sulfur donor + 2 S-Adenosyl-L-methionine + 2 e- + 2 H+ <=> Biotin + 2 L-Methionine + 2 5'-Deoxyadenosine (R01078, EC 2.8.1.6). Catalysed by biotin synthase: bioB (CCOS191_4962).

Reaction sequence 37:
1) 3,4-Dihydroxyphenylacetate <=> 2-Hydroxy-5-carboxymethylmuconate semialdehyde. 3,4-Dihydroxyphenylacetate + Oxygen <=> 2-Hydroxy-5-carboxymethylmuconate semialdehyde (R03303, EC 1.13.11.15). Catalysed by 3,4-dihydroxyphenylacetate 2,3-dioxygenase: hpcB (CCOS191_2710).
2) 2-Hydroxy-5-carboxymethylmuconate semialdehyde <=> 5-Carboxymethyl-2-hydroxymuconate. 2-Hydroxy-5-carboxymethylmuconate semialdehyde + NAD+ + H2O <=> 5-Carboxymethyl-2-hydroxymuconate + NADH + H+ (R04418, EC 1.2.1.60). Catalysed by 5-carboxymethyl-2-hydroxymuconic-semialdehyde dehydrogenase: hpcC (CCOS191_2709).
3) 5-Carboxymethyl-2-hydroxymuconate <=> 5-Carboxy-2-oxohept-3-enedioate (R04379, EC 5.3.3.10). Catalysed by 5-carboxymethyl-2-hydroxymuconate isomerase: CCOS191_2711, CCOS191_3985.
4) 5-Carboxy-2-oxohept-3-enedioate <=> 2-Hydroxyhepta-2,4-dienedioate. 5-Carboxy-2-oxohept-3-enedioate <=> 2-Hydroxyhepta-2,4-dienedioate + CO2 (R04380, EC 4.1.1.68). Catalysed by 5-oxopent-3-ene-1,2,5-tricarboxylate decarboxylase / 2-hydroxyhepta-2,4-diene-1,7-dioate isomerase: hpaG1 (CCOS191_2707), hpaG2 (CCOS191_2708).
5) 2-Hydroxyhepta-2,4-dienedioate <=> 2-Oxohept-3-enedioate. 2-Oxohept-3-enedioate <=> 2-Hydroxyhepta-2,4-dienedioate (R04134, EC 5.3.3.-). Catalysed by 5-oxopent-3-ene-1,2,5-tricarboxylate decarboxylase / 2-hydroxyhepta-2,4-diene-1,7-dioate isomerase: hpaG1, hpaG2.

Reaction sequence 38:
1) L-Arginine <=> N2-Succinyl-L-arginine. Succinyl-CoA + L-Arginine <=> CoA + N2-Succinyl-L-arginine (R00832, EC 2.3.1.109). Catalysed by arginine N-succinyltransferase: astA (CCOS191_1435), aruG (CCOS191_1436).
2) N2-Succinyl-L-arginine <=> N2-Succinyl-L-ornithine. N2-Succinyl-L-arginine + 2 H2O <=> N2-Succinyl-L-ornithine + CO2 + 2 Ammonia (R04189, EC 3.5.3.23). Catalysed by succinylarginine dihydrolase: astB (CCOS191_1438).
3) N2-Succinyl-L-ornithine <=> N-Succinyl-L-glutamate 5-semialdehyde. N2-Succinyl-L-ornithine + 2-Oxoglutarate <=> N-Succinyl-L-glutamate 5-semialdehyde + L-Glutamate (R04217, EC 2.6.1.81). Catalysed by succinylornithine aminotransferase: argD (CCOS191_1434).
4) N-Succinyl-L-glutamate 5-semialdehyde <=> N-Succinyl-L-glutamate. N-Succinyl-L-glutamate 5-semialdehyde + NAD+ + H2O <=> N-Succinyl-L-glutamate + NADH + H+ (R05049, EC 1.2.1.71). Catalysed by succinylglutamic semialdehyde dehydrogenase: astD (CCOS191_1437).
5) N-Succinyl-L-glutamate <=> L-Glutamate. N-Succinyl-L-glutamate + H2O <=> L-Glutamate + Succinate (R00411, EC 3.5.1.96). Catalysed by succinylglutamate desuccinylase: astE (CCOS191_1440).

Reaction sequence 39:
1) GTP <=> (8S)-3',8-Cyclo-7,8-dihydroguanosine 5'-triphosphate. GTP + S-Adenosyl-L-methionine + Reduced acceptor <=> (8S)-3',8-Cyclo-7,8-dihydroguanosine 5'-triphosphate + 5'-Deoxyadenosine + L-Methionine + Acceptor (R09394, EC 4.1.99.22). Catalysed by GTP 3',8-cyclase: CCOS191_3755, moaA (CCOS191_3990).
2) (8S)-3',8-Cyclo-7,8-dihydroguanosine 5'-triphosphate <=> Precursor Z. (8S)-3',8-Cyclo-7,8-dihydroguanosine 5'-triphosphate + H2O <=> Precursor Z + Diphosphate (R11372, EC 4.6.1.17). Catalysed by cyclic pyranopterin monophosphate synthase: moaC (CCOS191_4437).
3) Precursor Z <=> Molybdopterin. Precursor Z + 2 Thiocarboxy-[sulfur-carrier protein] <=> Molybdopterin + 2 Sulfur-carrier protein (R09395, EC 2.8.1.12). Catalysed by molybdopterin synthase catalytic subunit: moaE2 (CCOS191_4435).
4) Molybdopterin <=> Adenylated molybdopterin. ATP + Molybdopterin <=> Diphosphate + Adenylated molybdopterin (R09726, EC 2.7.7.75). Catalysed by molybdopterin adenylyltransferase: moaB1 (CCOS191_3605), moaB2 (CCOS191_3992).
5) Adenylated molybdopterin <=> Molybdoenzyme molybdenum cofactor. Adenylated molybdopterin + Molybdate <=> Molybdoenzyme molybdenum cofactor + AMP + H2O (R09735, EC 2.10.1.1). Catalysed by molybdopterin molybdotransferase: CCOS191_3604.

Reaction sequence 40:
1) IMP <=> N6-(1,2-Dicarboxyethyl)-AMP. GTP + IMP + L-Aspartate <=> GDP + Orthophosphate + N6-(1,2-Dicarboxyethyl)-AMP (R01135, EC 6.3.4.4). Catalysed by adenylosuccinate synthase: purA (CCOS191_0598).
2) N6-(1,2-Dicarboxyethyl)-AMP <=> AMP. N6-(1,2-Dicarboxyethyl)-AMP <=> Fumarate + AMP (R01083, EC 4.3.2.2). Catalysed by adenylosuccinate lyase: purB.
3) AMP <=> ADP. ATP + AMP <=> 2 ADP (R00127, EC 2.7.4.3). Catalysed by adenylate kinase: adk (CCOS191_1152).
4) ADP <=> ATP. ATP + NDP <=> ADP + Nucleoside triphosphate (R00331, EC 2.7.4.6). Catalysed by nucleoside-diphosphate kinase: ndk.

Reaction sequence 41:
1) D-Ribulose 5-phosphate <=> D-Arabinose 5-phosphate. D-Arabinose 5-phosphate <=> D-Ribulose 5-phosphate (R01530, EC 5.3.1.13). Catalysed by arabinose-5-phosphate isomerase: kdsD (CCOS191_4330).
2) D-Arabinose 5-phosphate <=> 3-Deoxy-D-manno-octulosonate 8-phosphate. 3-Deoxy-D-manno-octulosonate 8-phosphate + Orthophosphate <=> Phosphoenolpyruvate + D-Arabinose 5-phosphate + H2O (R03254, EC 2.5.1.55). Catalysed by 2-dehydro-3-deoxyphosphooctonate aldolase (KDO 8-P synthase): kdsA (CCOS191_1135).
3) 3-Deoxy-D-manno-octulosonate 8-phosphate <=> 3-Deoxy-D-manno-octulosonate. 3-Deoxy-D-manno-octulosonate 8-phosphate + H2O <=> 3-Deoxy-D-manno-octulosonate + Orthophosphate (R03350, EC 3.1.3.45). Catalysed by 3-deoxy-D-manno-octulosonate 8-phosphate phosphatase (KDO 8-P phosphatase): CCOS191_4331.
4) 3-Deoxy-D-manno-octulosonate <=> CMP-3-deoxy-D-manno-octulosonate. CTP + 3-Deoxy-D-manno-octulosonate <=> Diphosphate + CMP-3-deoxy-D-manno-octulosonate (R03351, EC 2.7.7.38). Catalysed by 3-deoxy-manno-octulosonate cytidylyltransferase (CMP-KDO synthetase): kdsB (CCOS191_3777).

Reaction sequence 42:
1) beta-D-Glucose 6-phosphate <=> D-Glucono-1,5-lactone 6-phosphate. Reaction R02736 (zwf1, zwf2, zwf3), as in step 1 of reaction sequence 5.
2) D-Glucono-1,5-lactone 6-phosphate <=> 6-Phospho-D-gluconate. Reaction R02035 (pgl), as in step 2 of reaction sequence 5.
3) 6-Phospho-D-gluconate <=> 2-Dehydro-3-deoxy-6-phospho-D-gluconate. 6-Phospho-D-gluconate <=> 2-Dehydro-3-deoxy-6-phospho-D-gluconate + H2O (R02036, EC 4.2.1.12). Catalysed by phosphogluconate dehydratase: edd (CCOS191_1015).
4) 2-Dehydro-3-deoxy-6-phospho-D-gluconate <=> D-Glyceraldehyde 3-phosphate + Pyruvate (R05605, EC 4.1.2.14). Catalysed by 2-dehydro-3-deoxyphosphogluconate aldolase / (4S)-4-hydroxy-2-oxoglutarate aldolase: eda (CCOS191_1029).

Reaction sequence 43:
1) Sulfate <=> Adenylyl sulfate. ATP + Sulfate <=> Diphosphate + Adenylyl sulfate (R00529, EC 2.7.7.4). Catalysed by bifunctional enzyme CysN/CysC: cysNC (CCOS191_4425), nodQ (CCOS191_5268); sulfate adenylyltransferase subunit 2: cysD1 (CCOS191_4426), cysD2 (CCOS191_5266).
2) Adenylyl sulfate <=> 3'-Phosphoadenylyl sulfate. ATP + Adenylyl sulfate <=> ADP + 3'-Phosphoadenylyl sulfate (R00509, EC 2.7.1.25). Catalysed by adenylylsulfate kinase: CCOS191_4025, cysC (CCOS191_4693); bifunctional enzyme CysN/CysC: cysNC, nodQ.
3) 3'-Phosphoadenylyl sulfate <=> Sulfite. Thioredoxin + 3'-Phosphoadenylyl sulfate <=> Thioredoxin disulfide + Sulfite + Adenosine 3',5'-bisphosphate (R02021, EC 1.8.4.8). Catalysed by phosphoadenosine phosphosulfate reductase: cysH (CCOS191_1793).
4) Sulfite <=> Hydrogen sulfide. Hydrogen sulfide + 3 NADP+ + 3 H2O <=> Sulfite + 3 NADPH + 3 H+ (R00858, EC 1.8.1.2). Catalysed by sulfite reductase (NADPH) flavoprotein alpha-component: CCOS191_0949, CCOS191_4201; sulfite reductase (NADPH) hemoprotein beta-component: CCOS191_2081.

Reaction sequence 44:
1) Glycine + Lipoylprotein <=> [Protein]-S8-aminomethyldihydrolipoyllysine + CO2 (R03425, EC 1.4.4.2). Catalysed by glycine cleavage system P protein (glycine dehydrogenase): gcvP2 (CCOS191_0218), gcvP1 (CCOS191_1000).
2) [Protein]-S8-aminomethyldihydrolipoyllysine + Tetrahydrofolate <=> Dihydrolipoylprotein + 5,10-Methylenetetrahydrofolate + Ammonia (R04125, EC 2.1.2.10). Catalysed by glycine cleavage system T protein (aminomethyltransferase): gcvT1 (CCOS191_0216), gcvT2 (CCOS191_0998).
3) Dihydrolipoylprotein <=> Lipoylprotein. Dihydrolipoylprotein + NAD+ <=> Lipoylprotein + NADH + H+ (R03815, EC 1.8.1.4). Catalysed by dihydrolipoyl dehydrogenase: lpdV, lpdG, lpd3.
4) From the substrate of step 2: Glycine + Tetrahydrofolate <=> Ammonia + 5,10-Methylenetetrahydrofolate. Glycine + Tetrahydrofolate + NAD+ <=> 5,10-Methylenetetrahydrofolate + Ammonia + CO2 + NADH + H+ (R01221, EC 1.4.1.27). Catalysed by glycine cleavage system P protein (glycine dehydrogenase): gcvP2, gcvP1; dihydrolipoyl dehydrogenase: lpdV, lpdG, lpd3; glycine cleavage system T protein (aminomethyltransferase): gcvT1, gcvT2; glycine cleavage system H protein: gcvH2 (CCOS191_0217), gcvH1 (CCOS191_1001).

Name of this pathway: Metabolic pathways - Pseudomonas sp. CCOS 191
KEGG pathway psec01100
